Amino sugar and nucleotide sugar metabolism in Chlamydomonas reinhardtii
Subsystem of creinhardtii_no_underscores (svooss/iSO1949_N_oceanica-GEM), a genome-scale metabolic model of Chlamydomonas reinhardtii. It holds 10 reactions and 11 genes.

- UDP-D-xylose <=> UDP-L-arabinose in the cytosol. UDP-L-arabinose 4-epimerase (EC 5.1.3.5), encoded by Cre09.g401022.t1.2.
- UDP-L-arabinose + H2O => L-Arabinose + UDP + H+ in the cytosol. UDP-L-arabinose degradation, no gene assigned.
- ATP + L-Arabinose => ADP + beta-L-Arabinose 1-phosphate + H+ in the cytosol. ATP:L-arabinose 1-phosphotransferase (EC 2.7.1.46), encoded by Cre03.g185300.t1.2.
- UDP + beta-L-Arabinose 1-phosphate + H+ => Phosphate + UDP-L-arabinose in the cytosol. UTP:UTP-monosaccharide-1-phosphate uridylyltransferase (EC 2.7.7.37), encoded by Cre07.g345300.t1.1 or Cre16.g696000.t1.2 or Cre14.g621751.t1.1.
- UDP-galactose + 2 NAD+ + H2O => UDP-D-galacturonate + 2 NADH + 3 H+ in the cytosol. UDP-D-galactose:NAD+ 6-oxidoreductase, encoded by Cre14.g630400.t1.2.
- N-Acetyl-D-glucosamine 6-phosphate <=> N-Acetyl-D-glucosamine 1-phosphate in the cytosol. N-Acetyl-D-glucosamine 1-phosphate 1,6-phosphomutase (EC 5.4.2.3), encoded by Cre08.g379700.t1.2.
- UTP + N-Acetyl-D-glucosamine 1-phosphate + H+ <=> Diphosphate + UDP-N-acetyl-D-glucosamine in the cytosol. UTP:N-acetyl-alpha-D-glucosamine-1-phosphate uridylyltransferase (EC 2.7.7.23), encoded by Cre07.g345300.t1.1 or Cre16.g696000.t1.2 or Cre14.g621751.t1.1.
- D-Glucosamine 6-phosphate + H2O <=> beta-D-Fructose 6-phosphate + Ammonium in the cytosol. D-glucosamine-6-phosphate aminohydrolase (ketol isomerizing) (EC 3.5.99.6), encoded by Cre01.g034400.t1.1 or Cre08.g370650.t1.2.
- L-Glutamine + beta-D-Fructose 6-phosphate => L-Glutamate + D-Glucosamine 6-phosphate in the cytosol. L-glutamine:D-fructose-6-phosphate isomerase (deaminating) (EC 2.6.1.16), encoded by Cre08.g375500.t1.2.
- Acetyl-CoA + D-Glucosamine 6-phosphate => CoA + N-Acetyl-D-glucosamine 6-phosphate + H+ in the cytosol. acetyl-CoA:D-glucosamine-6-phosphate N-acetyltransferase, encoded by Cre12.g560200.t1.2.

Genes: Cre08.g379700.t1.2, Cre01.g034400.t1.1, Cre08.g370650.t1.2, Cre09.g401022.t1.2, Cre07.g345300.t1.1, Cre16.g696000.t1.2, Cre14.g621751.t1.1, Cre03.g185300.t1.2, Cre12.g560200.t1.2, Cre08.g375500.t1.2, Cre14.g630400.t1.2